Biosynthesis of secondary metabolites - Pseudomonas mediterranea (part 3 of 3)
KEGG pathway pmed01110
Organism: Pseudomonas mediterranea (Prokaryotes > Bacteria > other Gammaproteobacteria > Pseudomonas)
The steps and any description are KEGG's general ones. This genome's genes are matched to them by orthology.

[Further reactions]
1,2-Diacyl-sn-glycerol <=> Phosphatidate. ATP + 1,2-Diacyl-sn-glycerol <=> ADP + Phosphatidate (R02240, EC 2.7.1.107). Catalysed by diacylglycerol kinase (ATP): E3Z27_05970.
ADP <=> ATP. ATP + NDP <=> ADP + Nucleoside triphosphate (R00331, EC 2.7.4.6). Catalysed by nucleoside-diphosphate kinase: E3Z27_04955.
L-Glutamate 5-semialdehyde <=> L-Glutamyl 5-phosphate. L-Glutamate 5-semialdehyde + Orthophosphate + NADP+ <=> L-Glutamyl 5-phosphate + NADPH + H+ (R03313, EC 1.2.1.41). Catalysed by glutamate-5-semialdehyde dehydrogenase: E3Z27_24750.
N-Acetyl-L-glutamate 5-semialdehyde <=> N-Acetyl-L-glutamate 5-phosphate. N-Acetyl-L-glutamate 5-semialdehyde + Orthophosphate + NADP+ <=> N-Acetyl-L-glutamate 5-phosphate + NADPH + H+ (R03443, EC 1.2.1.38). Catalysed by N-acetyl-gamma-glutamyl-phosphate reductase: E3Z27_25550.
L-Ornithine <=> Putrescine. L-Ornithine <=> Putrescine + CO2 (R00670, EC 4.1.1.17). Catalysed by ornithine decarboxylase: E3Z27_03960.
S-Adenosylmethioninamine + Putrescine <=> Spermidine. S-Adenosylmethioninamine + Putrescine <=> 5'-Methylthioadenosine + Spermidine (R01920, EC 2.5.1.16). Catalysed by spermidine synthase: speE (E3Z27_08105).
sn-Glycerol 3-phosphate <=> Glycerone phosphate. sn-Glycerol 3-phosphate + NAD+ <=> Glycerone phosphate + NADH + H+ (R00842, EC 1.1.1.94). Catalysed by glycerol-3-phosphate dehydrogenase (NAD(P)+): E3Z27_20030.
sn-Glycerol 3-phosphate <=> Glycerone phosphate. sn-Glycerol 3-phosphate + NADP+ <=> Glycerone phosphate + NADPH + H+ (R00844, EC 1.1.1.94). Catalysed by glycerol-3-phosphate dehydrogenase (NAD(P)+): E3Z27_20030.
sn-Glycerol 3-phosphate <=> Glycerone phosphate. sn-Glycerol 3-phosphate + FAD <=> Glycerone phosphate + FADH2 (R00848, EC 1.1.5.3). Catalysed by glycerol-3-phosphate dehydrogenase: E3Z27_22145.
sn-Glycerol 3-phosphate <=> 1-Acyl-sn-glycerol 3-phosphate. sn-Glycerol 3-phosphate + Acyl-CoA <=> 1-Acyl-sn-glycerol 3-phosphate + CoA (R00851, EC 2.3.1.15). Catalysed by glycerol-3-phosphate O-acyltransferase: plsB (E3Z27_05480).
sn-Glycerol 3-phosphate <=> 1-Acyl-sn-glycerol 3-phosphate. Acyl phosphate + sn-Glycerol 3-phosphate <=> 1-Acyl-sn-glycerol 3-phosphate + Orthophosphate (R12241, EC 2.3.1.275). Catalysed by acyl phosphate:glycerol-3-phosphate acyltransferase: plsY (E3Z27_25755).
D-Ribulose 5-phosphate <=> D-Xylulose 5-phosphate (R01529, EC 5.1.3.1). Catalysed by ribulose-phosphate 3-epimerase: E3Z27_25635.
2-Polyprenyl-6-methoxyphenol <=> 2-Polyprenyl-6-methoxy-1,4-benzoquinone. 2-Polyprenyl-6-methoxyphenol + Oxygen <=> 2-Polyprenyl-6-methoxy-1,4-benzoquinone + H2O (R08773, EC 1.14.13.-). Catalysed by 2-octaprenyl-6-methoxyphenol hydroxylase: ubiH.
2-Polyprenyl-6-methoxy-1,4-benzoquinone <=> 2-Polyprenyl-3-methyl-6-methoxy-1,4-benzoquinone. 2-Polyprenyl-6-methoxy-1,4-benzoquinone + S-Adenosyl-L-methionine <=> 2-Polyprenyl-3-methyl-6-methoxy-1,4-benzoquinone + S-Adenosyl-L-homocysteine (R08774). Catalysed by demethylmenaquinone methyltransferase / 2-methoxy-6-polyprenyl-1,4-benzoquinol methylase: ubiE.
2-Polyprenyl-3-methyl-6-methoxy-1,4-benzoquinone <=> 2-Polyprenyl-3-methyl-5-hydroxy-6-methoxy-1,4-benzoquinone. 2-Polyprenyl-3-methyl-6-methoxy-1,4-benzoquinone + Reduced acceptor + Oxygen <=> 2-Polyprenyl-3-methyl-5-hydroxy-6-methoxy-1,4-benzoquinone + Acceptor + H2O (R08775, EC 1.14.13.-). Catalysed by 3-demethoxyubiquinol 3-hydroxylase: coq7.
D-Fructose 1,6-bisphosphate <=> Glycerone phosphate + D-Glyceraldehyde 3-phosphate (R01068, EC 4.1.2.13). Catalysed by fructose-bisphosphate aldolase, class II: fba (E3Z27_26310).
D-Glyceraldehyde 3-phosphate <=> Glycerone phosphate (R01015, EC 5.3.1.1). Catalysed by triosephosphate isomerase (TIM): E3Z27_03815.
D-Glyceraldehyde 3-phosphate <=> 3-Phospho-D-glyceroyl phosphate. D-Glyceraldehyde 3-phosphate + Orthophosphate + NAD+ <=> 3-Phospho-D-glyceroyl phosphate + NADH + H+ (R01061, EC 1.2.1.12). Catalysed by glyceraldehyde 3-phosphate dehydrogenase (phosphorylating): gap (E3Z27_06390), E3Z27_09365.
D-Ribose 5-phosphate <=> 5-Phospho-alpha-D-ribose 1-diphosphate. ATP + D-Ribose 5-phosphate <=> AMP + 5-Phospho-alpha-D-ribose 1-diphosphate (R01049, EC 2.7.6.1). Catalysed by ribose-phosphate pyrophosphokinase: prs (E3Z27_23670).
D-Ribose 5-phosphate <=> D-Ribulose 5-phosphate (R01056, EC 5.3.1.6). Catalysed by ribose 5-phosphate isomerase A: rpiA (E3Z27_01170).
D-Glyceraldehyde 3-phosphate + Sedoheptulose 7-phosphate <=> D-Erythrose 4-phosphate + D-Fructose 6-phosphate. Sedoheptulose 7-phosphate + D-Glyceraldehyde 3-phosphate <=> D-Erythrose 4-phosphate + D-Fructose 6-phosphate (R08575, EC 2.2.1.2). Catalysed by transaldolase: tal (E3Z27_09455).
D-Fructose 6-phosphate <=> D-Fructose 1,6-bisphosphate. D-Fructose 1,6-bisphosphate + H2O <=> D-Fructose 6-phosphate + Orthophosphate (R00762, EC 3.1.3.11). Catalysed by fructose-1,6-bisphosphatase I: E3Z27_01770.
L-2-Aminoadipate <=> 2-Oxoadipate. L-2-Aminoadipate + 2-Oxoglutarate <=> 2-Oxoadipate + L-Glutamate (R01939, EC 2.6.1.39). Catalysed by 2-aminoadipate transaminase: E3Z27_20350.
2-Oxoadipate <=> Glutaryl-CoA. 2-Oxoadipate + CoA + NAD+ <=> Glutaryl-CoA + CO2 + NADH + H+ (R01933, EC 1.2.1.-). Catalysed by dihydrolipoyl dehydrogenase: lpdA; 2-oxoglutarate dehydrogenase E2 component (dihydrolipoamide succinyltransferase): odhB.
Glutaryl-CoA <=> Crotonoyl-CoA. Glutaryl-CoA + Electron-transferring flavoprotein <=> Crotonoyl-CoA + Reduced electron-transferring flavoprotein + CO2 (R02488, EC 1.3.8.6). Catalysed by glutaryl-CoA dehydrogenase: E3Z27_00670.
Indole <=> L-Tryptophan. L-Serine + Indole <=> L-Tryptophan + H2O (R00674, EC 4.2.1.20). Catalysed by tryptophan synthase alpha chain: E3Z27_00615; tryptophan synthase beta chain: trpB.
S-Adenosyl-L-methionine <=> S-Adenosylmethioninamine. S-Adenosyl-L-methionine + H+ <=> S-Adenosylmethioninamine + CO2 (R00178, EC 4.1.1.50). Catalysed by S-adenosylmethionine decarboxylase: speD (E3Z27_25585).
L-Arginine <=> L-Citrulline. L-Arginine + H2O <=> L-Citrulline + Ammonia (R00552, EC 3.5.3.6). Catalysed by arginine deiminase: arcA (E3Z27_06350).
L-Arginine <=> Agmatine. L-Arginine <=> Agmatine + CO2 (R00566, EC 4.1.1.19). Catalysed by arginine decarboxylase: speA (E3Z27_03175).
Agmatine <=> N-Carbamoylputrescine. Agmatine + H2O <=> N-Carbamoylputrescine + Ammonia (R01416, EC 3.5.3.12). Catalysed by agmatine deiminase: aguA (E3Z27_01475).
Prephenate <=> 3-(4-Hydroxyphenyl)pyruvate. Prephenate + NAD+ <=> 3-(4-Hydroxyphenyl)pyruvate + CO2 + NADH + H+ (R01728, EC 1.3.1.12). Catalysed by cyclohexadieny/prephenate dehydrogenase / 3-phosphoshikimate 1-carboxyvinyltransferase: E3Z27_08265.
Isocitrate <=> Oxalosuccinate. Isocitrate + NADP+ <=> Oxalosuccinate + NADPH + H+ (R01899, EC 1.1.1.42). Catalysed by isocitrate dehydrogenase: E3Z27_17710, E3Z27_17715.
Oxalosuccinate <=> 2-Oxoglutarate. Oxalosuccinate <=> 2-Oxoglutarate + CO2 (R00268, EC 1.1.1.42). Catalysed by isocitrate dehydrogenase: E3Z27_17710, E3Z27_17715.
(S)-Malate <=> Oxaloacetate. (S)-Malate + Quinone <=> Oxaloacetate + Hydroquinone (R00361, EC 1.1.5.4). Catalysed by malate dehydrogenase (quinone): mqo (E3Z27_15150), mqo (E3Z27_23540).
(S)-Malate <=> Fumarate. (S)-Malate <=> Fumarate + H2O (R01082, EC 4.2.1.2). Catalysed by fumarate hydratase, class I: E3Z27_22595; fumarate hydratase, class II: E3Z27_04185, E3Z27_08175.
D-Glucose 1-phosphate <=> alpha-D-Glucose 6-phosphate (R00959, EC 5.4.2.2). Catalysed by phosphoglucomutase: E3Z27_13795; phosphomannomutase / phosphoglucomutase: E3Z27_27505.
alpha-D-Glucose 6-phosphate <=> beta-D-Glucose 6-phosphate (R02739, EC 5.1.3.15, 5.3.1.9). Catalysed by glucose-6-phosphate 1-epimerase: E3Z27_27970; glucose-6-phosphate isomerase: E3Z27_23990.
beta-D-Glucose 6-phosphate <=> D-Glucono-1,5-lactone 6-phosphate. beta-D-Glucose 6-phosphate + NADP+ <=> D-Glucono-1,5-lactone 6-phosphate + NADPH + H+ (R02736, EC 1.1.1.363, 1.1.1.49). Catalysed by glucose-6-phosphate 1-dehydrogenase: zwf (E3Z27_06455), E3Z27_13405.
D-Glucono-1,5-lactone 6-phosphate <=> 6-Phospho-D-gluconate. D-Glucono-1,5-lactone 6-phosphate + H2O <=> 6-Phospho-D-gluconate (R02035, EC 3.1.1.31). Catalysed by 6-phosphogluconolactonase: pgl (E3Z27_06460); 6-phosphogluconolactonase: E3Z27_12795.
6-Phospho-D-gluconate <=> D-Ribulose 5-phosphate. 6-Phospho-D-gluconate + NADP+ <=> D-Ribulose 5-phosphate + CO2 + NADPH + H+ (R01528, EC 1.1.1.44). Catalysed by 6-phosphogluconate dehydrogenase: gnd (E3Z27_13400).
6-Phospho-D-gluconate <=> D-Ribulose 5-phosphate. 6-Phospho-D-gluconate + NAD+ <=> D-Ribulose 5-phosphate + CO2 + NADH + H+ (R10221, EC 1.1.1.343). Catalysed by 6-phosphogluconate dehydrogenase: gnd.
beta-D-Glucose 6-phosphate <=> D-Glucono-1,5-lactone 6-phosphate. beta-D-Glucose 6-phosphate + NAD+ <=> D-Glucono-1,5-lactone 6-phosphate + NADH + H+ (R10907, EC 1.1.1.363). Catalysed by glucose-6-phosphate 1-dehydrogenase: zwf, E3Z27_13405.
alpha-D-Glucose 6-phosphate <=> beta-D-Fructose 6-phosphate (R02740, EC 5.3.1.9). Catalysed by glucose-6-phosphate isomerase: E3Z27_23990.
alpha-D-Glucose 6-phosphate <=> D-Fructose 6-phosphate (R13199, EC 5.3.1.9). Catalysed by glucose-6-phosphate isomerase: E3Z27_23990.
D-Glucose 1-phosphate <=> D-Glucose 6-phosphate (R08639, EC 5.4.2.2). Catalysed by phosphoglucomutase: E3Z27_13795; phosphomannomutase / phosphoglucomutase: E3Z27_27505.
D-Glucose 6-phosphate <=> D-Glucose. ATP + D-Glucose <=> ADP + D-Glucose 6-phosphate (R00299, EC 2.7.1.2). Catalysed by glucokinase: E3Z27_06400.
D-Glucose <=> D-Glucono-1,5-lactone. D-Glucose + Quinone <=> D-Glucono-1,5-lactone + Hydroquinone (R00305, EC 1.1.5.9). Catalysed by glucose dehydrogenase: E3Z27_00850.
D-Glucono-1,5-lactone <=> D-Gluconic acid. D-Glucono-1,5-lactone + H2O <=> D-Gluconic acid (R01519, EC 3.1.1.17). Catalysed by gluconolactonase: E3Z27_14235, E3Z27_17560.
D-Gluconic acid <=> 6-Phospho-D-gluconate. ATP + D-Gluconic acid <=> ADP + 6-Phospho-D-gluconate (R01737, EC 2.7.1.12). Catalysed by gluconokinase: E3Z27_06550.
D-Glucose <=> D-Glucono-1,5-lactone. D-Glucose + Ubiquinone <=> D-Glucono-1,5-lactone + Ubiquinol (R06620, EC 1.1.5.2). Catalysed by quinoprotein glucose dehydrogenase: E3Z27_22815.
D-Glucose 6-phosphate <=> D-Fructose 6-phosphate (R00771, EC 5.3.1.9). Catalysed by glucose-6-phosphate isomerase: E3Z27_23990.
1D-myo-Inositol 3-phosphate <=> myo-Inositol. 1D-myo-Inositol 3-phosphate + H2O <=> myo-Inositol + Orthophosphate (R01187, EC 3.1.3.25). Catalysed by myo-inositol-1(or 4)-monophosphatase: E3Z27_04900.
myo-Inositol <=> 2,4,6/3,5-Pentahydroxycyclohexanone. myo-Inositol + NAD+ <=> 2,4,6/3,5-Pentahydroxycyclohexanone + NADH + H+ (R01183, EC 1.1.1.18). Catalysed by myo-inositol 2-dehydrogenase / D-chiro-inositol 1-dehydrogenase: E3Z27_16630.
Starch <=> D-Glucose 1-phosphate. Starch + Orthophosphate <=> Amylose + D-Glucose 1-phosphate (R02111, EC 2.4.1.1). Catalysed by glycogen phosphorylase: glgP (E3Z27_01755); 4-alpha-glucanotransferase: malQ (E3Z27_13270).
Starch <=> Maltose + Dextrin. Starch <=> Dextrin + Maltose (R02112, EC 3.2.1.1). Catalysed by maltose alpha-D-glucosyltransferase / alpha-amylase: treS (E3Z27_10280).
Maltodextrin <=> Maltose. Maltodextrin + H2O <=> Maltose (R11262, EC 3.2.1.1). Catalysed by maltose alpha-D-glucosyltransferase / alpha-amylase: treS.
L-Homoserine <=> O-Succinyl-L-homoserine. Succinyl-CoA + L-Homoserine <=> CoA + O-Succinyl-L-homoserine (R01777, EC 2.3.1.46). Catalysed by homoserine O-acetyltransferase/O-succinyltransferase: E3Z27_26620.
Succinate <=> Succinyl-CoA. ATP + Succinate + CoA <=> ADP + Orthophosphate + Succinyl-CoA (R00405, EC 6.2.1.5). Catalysed by succinyl-CoA synthetase alpha subunit: sucD (E3Z27_20105); succinyl-CoA synthetase beta subunit: sucC (E3Z27_20110).
Succinate <=> Fumarate. Quinone + Succinate <=> Hydroquinone + Fumarate (R02164, EC 1.3.5.1). Catalysed by succinate dehydrogenase flavoprotein subunit: E3Z27_20135; succinate dehydrogenase iron-sulfur subunit: sdhB (E3Z27_20130); succinate dehydrogenase cytochrome b subunit: sdhC (E3Z27_20145); succinate dehydrogenase membrane anchor subunit: sdhD (E3Z27_20140).
Succinate <=> Succinyl-CoA. Succinyl-CoA + Acetate <=> Acetyl-CoA + Succinate (R10343, EC 2.8.3.18). Catalysed by succinyl-CoA:acetate CoA-transferase: E3Z27_00645.
L-Threonine <=> Glycine. L-Threonine <=> Glycine + Acetaldehyde (R00751, EC 4.1.2.48). Catalysed by threonine aldolase: E3Z27_03435, ltaE (E3Z27_21700), E3Z27_26065.
L-Threonine <=> 2-Oxobutanoate. L-Threonine <=> 2-Oxobutanoate + Ammonia (R00996, EC 4.3.1.19). Catalysed by threonine dehydratase: ilvA.
Penicillin <=> 6-Aminopenicillanate. Penicillin + H2O <=> Carboxylate + 6-Aminopenicillanate (R02170, EC 3.5.1.11). Catalysed by penicillin G amidase: E3Z27_26840.
Fe-coproporphyrin III <=> Coproporphyrin III. Fe-coproporphyrin III + 2 H+ <=> Coproporphyrin III + Fe2+ (R11329, EC 4.99.1.9). Catalysed by protoporphyrin/coproporphyrin ferrochelatase: E3Z27_23580.
AMP <=> ADP. ATP + AMP <=> 2 ADP (R00127, EC 2.7.4.3). Catalysed by adenylate kinase: E3Z27_05415.
IMP <=> 1-(5'-Phosphoribosyl)-5-formamido-4-imidazolecarboxamide. IMP + H2O <=> 1-(5'-Phosphoribosyl)-5-formamido-4-imidazolecarboxamide (R01127, EC 3.5.4.10). Catalysed by phosphoribosylaminoimidazolecarboxamide formyltransferase / IMP cyclohydrolase: purH (E3Z27_03105).
IMP <=> Xanthosine 5'-phosphate. IMP + NAD+ + H2O <=> Xanthosine 5'-phosphate + NADH + H+ (R01130, EC 1.1.1.205). Catalysed by IMP dehydrogenase: guaB (E3Z27_05040).
Xanthosine 5'-phosphate <=> Xanthine. Xanthosine 5'-phosphate + Diphosphate <=> Xanthine + 5-Phospho-alpha-D-ribose 1-diphosphate (R02142, EC 2.4.2.22, 2.4.2.8). Catalysed by hypoxanthine phosphoribosyltransferase: E3Z27_23565; xanthine phosphoribosyltransferase: E3Z27_27395.
Xanthosine 5'-phosphate <=> Xanthosine. Xanthosine 5'-phosphate + H2O <=> Xanthosine + Orthophosphate (R02719, EC 3.1.3.5). Catalysed by 5'-nucleotidase: E3Z27_08595; 5'/3'-nucleotidase: surE (E3Z27_05710).
Xanthosine <=> Xanthine. Xanthosine + Orthophosphate <=> Xanthine + alpha-D-Ribose 1-phosphate (R02297, EC 2.4.2.1). Catalysed by purine/pyrimidine-nucleoside phosphorylase: E3Z27_08845.
L-Asparagine <=> L-Aspartate. L-Asparagine + H2O <=> L-Aspartate + Ammonia (R00485, EC 3.5.1.1). Catalysed by L-asparaginase: E3Z27_14120, E3Z27_28010.
Sulfate <=> Adenylyl sulfate. ATP + Sulfate <=> Diphosphate + Adenylyl sulfate (R00529, EC 2.7.7.4). Catalysed by bifunctional enzyme CysN/CysC: cysN (E3Z27_04335); sulfate adenylyltransferase subunit 2: cysD (E3Z27_04325).
L-Asparagine <=> L-Aspartate. ATP + L-Aspartate + L-Glutamine + H2O <=> AMP + Diphosphate + L-Asparagine + L-Glutamate (R00578, EC 6.3.5.4). Catalysed by asparagine synthase (glutamine-hydrolysing): E3Z27_08145.
N-Acetylornithine <=> L-Ornithine. N-Acetylornithine + H2O <=> Acetate + L-Ornithine (R00669, EC 3.5.1.16). Catalysed by acetylornithine deacetylase: argE (E3Z27_15635), argE (E3Z27_17345), argE (E3Z27_26955).
Ethanol <=> Acetaldehyde. Ethanol + NADP+ <=> Acetaldehyde + NADPH + H+ (R00746, EC 1.1.1.2). Catalysed by alcohol dehydrogenase (NADP+): E3Z27_19560.
Ethanol <=> Acetaldehyde. Ethanol + NAD+ <=> Acetaldehyde + NADH + H+ (R00754, EC 1.1.1.1). Catalysed by S-(hydroxymethyl)glutathione dehydrogenase / alcohol dehydrogenase: E3Z27_05690; alcohol dehydrogenase, propanol-preferring: E3Z27_11650; alcohol dehydrogenase: yiaY (E3Z27_06840).
5-Phosphoribosylamine <=> 5-Phospho-alpha-D-ribose 1-diphosphate. 5-Phosphoribosylamine + Diphosphate + L-Glutamate <=> L-Glutamine + 5-Phospho-alpha-D-ribose 1-diphosphate + H2O (R01072, EC 2.4.2.14). Catalysed by amidophosphoribosyltransferase: purF (E3Z27_18855).
L-Leucine <=> 4-Methyl-2-oxopentanoate. L-Leucine + H2O + NAD+ <=> 4-Methyl-2-oxopentanoate + Ammonia + NADH + H+ (R01088, EC 1.4.1.9). Catalysed by leucine dehydrogenase: E3Z27_04500.
L-Leucine <=> 4-Methyl-2-oxopentanoate. L-Leucine + 2-Oxoglutarate <=> 4-Methyl-2-oxopentanoate + L-Glutamate (R01090, EC 2.6.1.42). Catalysed by branched-chain amino acid aminotransferase: E3Z27_16800.
Butanoyl-CoA <=> Crotonoyl-CoA. Butanoyl-CoA + FAD <=> FADH2 + Crotonoyl-CoA (R01175, EC 1.3.8.1, 1.3.8.7). Catalysed by butyryl-CoA dehydrogenase: E3Z27_14880; acyl-CoA dehydrogenase: E3Z27_09900.
alpha-D-Glucose <=> beta-D-Glucose (R01602, EC 5.1.3.3). Catalysed by aldose 1-epimerase: E3Z27_10215, E3Z27_16760.
beta-D-Glucose <=> beta-D-Glucose 6-phosphate. ATP + beta-D-Glucose <=> ADP + beta-D-Glucose 6-phosphate (R01600, EC 2.7.1.2). Catalysed by glucokinase: E3Z27_06400.
Apo-[acyl-carrier protein] <=> Acyl-carrier protein. CoA + Apo-[acyl-carrier protein] <=> Adenosine 3',5'-bisphosphate + Acyl-carrier protein (R01625, EC 2.7.8.7). Catalysed by enterobactin synthetase component D / holo-[acyl-carrier protein] synthase: E3Z27_21500.
alpha-D-Glucose <=> alpha-D-Glucose 6-phosphate. ATP + alpha-D-Glucose <=> ADP + alpha-D-Glucose 6-phosphate (R01786, EC 2.7.1.2). Catalysed by glucokinase: E3Z27_06400.
(S)-3-Hydroxybutanoyl-CoA <=> Acetoacetyl-CoA. (S)-3-Hydroxybutanoyl-CoA + NAD+ <=> Acetoacetyl-CoA + NADH + H+ (R01975, EC 1.1.1.35). Catalysed by 3-hydroxyacyl-CoA dehydrogenase / enoyl-CoA hydratase / 3-hydroxybutyryl-CoA epimerase: E3Z27_19470; 3-hydroxyacyl-CoA dehydrogenase / enoyl-CoA hydratase / 3-hydroxybutyryl-CoA epimerase / enoyl-CoA isomerase: fadB (E3Z27_09295).
N-Acetylornithine <=> N-Acetyl-L-glutamate 5-semialdehyde. N-Acetylornithine + 2-Oxoglutarate <=> N-Acetyl-L-glutamate 5-semialdehyde + L-Glutamate (R02283, EC 2.6.1.11). Catalysed by acetylornithine/N-succinyldiaminopimelate aminotransferase: E3Z27_04620.
Prunasin <=> Mandelonitrile. Prunasin + H2O <=> Mandelonitrile + D-Glucose (R02558, EC 3.2.1.21). Catalysed by beta-glucosidase: bglX.
Prunasin <=> Amygdalin. Prunasin + D-Glucose <=> Amygdalin + H2O (R02985, EC 3.2.1.21). Catalysed by beta-glucosidase: bglX.
(S)-3-Hydroxybutanoyl-CoA <=> Crotonoyl-CoA. (S)-3-Hydroxybutanoyl-CoA <=> Crotonoyl-CoA + H2O (R03026, EC 4.2.1.17). Catalysed by enoyl-CoA hydratase: E3Z27_14875; 3-hydroxyacyl-CoA dehydrogenase / enoyl-CoA hydratase / 3-hydroxybutyryl-CoA epimerase: E3Z27_19470; 3-hydroxyacyl-CoA dehydrogenase / enoyl-CoA hydratase / 3-hydroxybutyryl-CoA epimerase / enoyl-CoA isomerase: fadB.
(S)-2-Methylbutanoyl-CoA <=> 2-Methylbut-2-enoyl-CoA. (S)-2-Methylbutanoyl-CoA + Acceptor <=> 2-Methylbut-2-enoyl-CoA + Reduced acceptor (R03172, EC 1.3.8.1, 1.3.8.7). Catalysed by butyryl-CoA dehydrogenase: E3Z27_14880; acyl-CoA dehydrogenase: E3Z27_09900.
Links (S)-2-Methylbutanoyl-CoA and CoA. (S)-2-Methylbutanoyl-CoA + Enzyme N6-(dihydrolipoyl)lysine <=> CoA + [Dihydrolipoyllysine-residue (2-methylpropanoyl)transferase] S-(2-methylbutanoyl)dihydrolipoyllysine (R03174, EC 2.3.1.168). Catalysed by 2-oxoisovalerate dehydrogenase E2 component (dihydrolipoyl transacylase): E3Z27_16790.
5-Phosphoribosylamine <=> 5'-Phosphoribosylglycinamide. ATP + 5-Phosphoribosylamine + Glycine <=> ADP + Orthophosphate + 5'-Phosphoribosylglycinamide (R04144, EC 6.3.4.13). Catalysed by phosphoribosylamine---glycine ligase: purD (E3Z27_03100).
5'-Phosphoribosylglycinamide <=> 5'-Phosphoribosyl-N-formylglycinamide. 10-Formyltetrahydrofolate + 5'-Phosphoribosylglycinamide <=> Tetrahydrofolate + 5'-Phosphoribosyl-N-formylglycinamide (R04325, EC 2.1.2.2). Catalysed by phosphoribosylglycinamide formyltransferase 1: purN (E3Z27_21310).
5'-Phosphoribosyl-N-formylglycinamide <=> 2-(Formamido)-N1-(5'-phosphoribosyl)acetamidine. ATP + 5'-Phosphoribosyl-N-formylglycinamide + L-Glutamine + H2O <=> ADP + Orthophosphate + 2-(Formamido)-N1-(5'-phosphoribosyl)acetamidine + L-Glutamate (R04463, EC 6.3.5.3). Catalysed by phosphoribosylformylglycinamidine synthase: purL (E3Z27_22905).
2-(Formamido)-N1-(5'-phosphoribosyl)acetamidine <=> Aminoimidazole ribotide. ATP + 2-(Formamido)-N1-(5'-phosphoribosyl)acetamidine <=> ADP + Orthophosphate + Aminoimidazole ribotide (R04208, EC 6.3.3.1). Catalysed by phosphoribosylformylglycinamidine cyclo-ligase: purM (E3Z27_21305).
Aminoimidazole ribotide <=> 5-Carboxyamino-1-(5-phospho-D-ribosyl)imidazole. ATP + Aminoimidazole ribotide + HCO3- <=> ADP + Orthophosphate + 5-Carboxyamino-1-(5-phospho-D-ribosyl)imidazole (R07404, EC 6.3.4.18). Catalysed by 5-(carboxyamino)imidazole ribonucleotide synthase: E3Z27_27985.
5-Carboxyamino-1-(5-phospho-D-ribosyl)imidazole <=> 1-(5-Phospho-D-ribosyl)-5-amino-4-imidazolecarboxylate (R07405, EC 5.4.99.18). Catalysed by 5-(carboxyamino)imidazole ribonucleotide mutase: purE (E3Z27_27990).
1-(5-Phospho-D-ribosyl)-5-amino-4-imidazolecarboxylate <=> 1-(5'-Phosphoribosyl)-5-amino-4-(N-succinocarboxamide)-imidazole. ATP + 1-(5-Phospho-D-ribosyl)-5-amino-4-imidazolecarboxylate + L-Aspartate <=> ADP + Orthophosphate + 1-(5'-Phosphoribosyl)-5-amino-4-(N-succinocarboxamide)-imidazole (R04591, EC 6.3.2.6). Catalysed by phosphoribosylaminoimidazole-succinocarboxamide synthase: purC (E3Z27_07055).
1-(5'-Phosphoribosyl)-5-amino-4-imidazolecarboxamide <=> 1-(5'-Phosphoribosyl)-5-formamido-4-imidazolecarboxamide. 10-Formyltetrahydrofolate + 1-(5'-Phosphoribosyl)-5-amino-4-imidazolecarboxamide <=> Tetrahydrofolate + 1-(5'-Phosphoribosyl)-5-formamido-4-imidazolecarboxamide (R04560, EC 2.1.2.3). Catalysed by phosphoribosylaminoimidazolecarboxamide formyltransferase / IMP cyclohydrolase: purH.
5'-Phosphoribosylglycinamide <=> 5'-Phosphoribosyl-N-formylglycinamide. Formate + ATP + 5'-Phosphoribosylglycinamide <=> ADP + Orthophosphate + 5'-Phosphoribosyl-N-formylglycinamide (R06974, EC 6.3.1.21). Catalysed by phosphoribosylglycinamide formyltransferase 2: purT (E3Z27_22810).
(2S,3S)-3-Hydroxy-2-methylbutanoyl-CoA <=> 2-Methylacetoacetyl-CoA. (2S,3S)-3-Hydroxy-2-methylbutanoyl-CoA + NAD+ <=> 2-Methylacetoacetyl-CoA + NADH + H+ (R04203, EC 1.1.1.35). Catalysed by 3-hydroxyacyl-CoA dehydrogenase / enoyl-CoA hydratase / 3-hydroxybutyryl-CoA epimerase: E3Z27_19470; 3-hydroxyacyl-CoA dehydrogenase / enoyl-CoA hydratase / 3-hydroxybutyryl-CoA epimerase / enoyl-CoA isomerase: fadB.
(2S,3S)-3-Hydroxy-2-methylbutanoyl-CoA <=> 2-Methylbut-2-enoyl-CoA. (2S,3S)-3-Hydroxy-2-methylbutanoyl-CoA <=> 2-Methylbut-2-enoyl-CoA + H2O (R04204, EC 4.2.1.17). Catalysed by enoyl-CoA hydratase: E3Z27_14875; 3-hydroxyacyl-CoA dehydrogenase / enoyl-CoA hydratase / 3-hydroxybutyryl-CoA epimerase: E3Z27_19470; 3-hydroxyacyl-CoA dehydrogenase / enoyl-CoA hydratase / 3-hydroxybutyryl-CoA epimerase / enoyl-CoA isomerase: fadB.
2-Octaprenyl-6-methoxy-1,4-benzoquinone <=> 2-Octaprenyl-3-methyl-6-methoxy-1,4-benzoquinone. 2-Octaprenyl-6-methoxy-1,4-benzoquinone + S-Adenosyl-L-methionine <=> 2-Octaprenyl-3-methyl-6-methoxy-1,4-benzoquinone + S-Adenosyl-L-homocysteine (R04990). Catalysed by demethylmenaquinone methyltransferase / 2-methoxy-6-polyprenyl-1,4-benzoquinol methylase: ubiE.
Ethanol <=> Acetaldehyde. Ethanol + 2 Ferricytochrome c <=> 2 Ferrocytochrome c + Acetaldehyde + 2 H+ (R05198, EC 1.1.2.8). Catalysed by alcohol dehydrogenase (cytochrome c): E3Z27_15200.
2-Octaprenyl-3-methyl-5-hydroxy-6-methoxy-1,4-benzoquinone <=> Ubiquinone-8. 2-Octaprenyl-3-methyl-5-hydroxy-6-methoxy-1,4-benzoquinone + S-Adenosyl-L-methionine <=> Ubiquinone-8 + S-Adenosyl-L-homocysteine (R05614, EC 2.1.1.64). Catalysed by 2-polyprenyl-6-hydroxyphenyl methylase / 3-demethylubiquinone-9 3-methyltransferase: ubiG.
Tabtoxinine-beta-lactam <=> N1-Acetyl-tabtoxinine-beta-lactam. Acetyl-CoA + Tabtoxinine-beta-lactam <=> CoA + N1-Acetyl-tabtoxinine-beta-lactam (R10893, EC 2.3.1.-). Catalysed by acetyltransferase: E3Z27_02940.
Dihydro-heme d1 <=> Heme d1. Dihydro-heme d1 + Acceptor <=> Heme d1 + Reduced acceptor (R12698). Catalysed by dihydro-heme d1 dehydrogenase: E3Z27_15920.
UDP-glucose <=> D-Glucose 1-phosphate. UTP + D-Glucose 1-phosphate <=> Diphosphate + UDP-glucose (R00289, EC 2.7.7.9). Catalysed by UTP--glucose-1-phosphate uridylyltransferase: galU (E3Z27_16980).
D-Fructose <=> D-Fructose 6-phosphate. ATP + D-Fructose <=> ADP + D-Fructose 6-phosphate (R00760, EC 2.7.1.4). Catalysed by fructokinase: E3Z27_13560.
Sucrose <=> D-Fructose. Sucrose + H2O <=> D-Fructose + D-Glucose (R00801, EC 3.2.1.26). Catalysed by beta-fructofuranosidase: E3Z27_13705.
(S)-3-Methyl-2-oxopentanoic acid + Enzyme N6-(lipoyl)lysine <=> [Dihydrolipoyllysine-residue (2-methylpropanoyl)transferase] S-(2-methylbutanoyl)dihydrolipoyllysine + CO2 (R04225, EC 1.2.4.4). Catalysed by 2-oxoisovalerate dehydrogenase E1 component subunit alpha: E3Z27_16780; 2-oxoisovalerate dehydrogenase E1 component subunit beta: E3Z27_16785.
Enzyme N6-(dihydrolipoyl)lysine + NAD+ <=> Enzyme N6-(lipoyl)lysine + NADH + H+ (R07618, EC 1.8.1.4). Catalysed by dihydrolipoyl dehydrogenase: lpdA.

[Other genes on the map]
glpE (E3Z27_25720): thiosulfate sulfurtransferase GlpE [K02439; EC 2.8.1.1]
plsX (E3Z27_19710): phosphate acyltransferase PlsX [K03621; EC 2.3.1.274]
aguB (E3Z27_01470): N-carbamoylputrescine amidase [K12251; EC 3.5.1.53]
E3Z27_06015: L-tyrosine/L-tryptophan isonitrile synthase family protein [K22952; EC 4.1.99.24]
E3Z27_15780: SCP2 domain-containing protein [K24843]
E3Z27_14985: IucA/IucC family siderophore biosynthesis protein [K28704; EC 6.3.2.-]
E3Z27_14980: type III PLP-dependent enzyme [K28705; EC 4.1.1.-]

[Modules complete in this genome]
Valine/isoleucine biosynthesis, pyruvate => valine / 2-oxobutanoate => isoleucine (M00019)
Cysteine biosynthesis, serine => cysteine (M00021)
Shikimate pathway, phosphoenolpyruvate + erythrose-4P => chorismate (M00022)
Tryptophan biosynthesis, chorismate => tryptophan (M00023)
Phenylalanine biosynthesis, chorismate => phenylpyruvate => phenylalanine (M00024)
Riboflavin biosynthesis, plants and bacteria, GTP => riboflavin/FMN/FAD (M00125)
Tyrosine biosynthesis, chorismate => arogenate => tyrosine (M00040)
Ubiquinone biosynthesis, prokaryotes, chorismate (+ polyprenyl-PP) => ubiquinol (M00117)
Pantothenate biosynthesis, valine/L-aspartate => pantothenate (M00119)
Threonine biosynthesis, aspartate => homoserine => threonine (M00018)
Leucine biosynthesis, 2-oxoisovalerate => 2-oxoisocaproate (M00432)
dTDP-L-Rha biosynthesis, Glc-1P => dTDP-L-Rha (M00793)
Ubiquinone biosynthesis, O2-independent, prokaryotes, chorismate (+ polyprenyl-PP) => ubiquinol (M00989)
